Reactions with no subsystem in Lacticaseibacillus rhamnosus (part 2 of 2)
Subsystem of Lactobacillus rhamnosus strain Lr108 (Tjmoutinho/Lactobacillus), a genome-scale metabolic model of Lacticaseibacillus rhamnosus. It holds 298 reactions and 229 genes.

- CMP-N-acetylneuraminate + GD1a ⇌ CMP + H+ + GT1b in the cytosol. rxn03185 (EC 2.4.99.8), encoded by 47715__SBML_DOT^SBML_DOT__peg_._2454.
- CMP-N-acetylneuraminate + GM1 ⇌ CMP + H+ + GD1b in the cytosol. rxn06759 (EC 2.4.99.8), encoded by 47715__SBML_DOT^SBML_DOT__peg_._2454.
- ATP + Nucleoside phosphate ⇌ ADP + NDP in the cytosol. ATP:nucleoside-phosphate phosphotransferase (EC 2.7.4.4), encoded by 47715__SBML_DOT^SBML_DOT__peg_._1593.
- 24 ATP + 24 D-Alanine + Myristoyllipoteichoic acid (n=24), linked, unsubstituted → 24 PPi + 24 AMP + 50 H+ + Myristoyllipoteichoic acid (n=24), linked, D-alanine substituted in the cytosol. myristoyl-lipoteichoic acid synthesis (n=24), unlinked, D-alanine substituted, encoded by 47715__SBML_DOT^SBML_DOT__peg_._1650.
- ATP + 1,2-Diacyl-sn-glycerol ditetradec-7-enoyl ⇌ ADP + 1,2-ditetradec-7-enoyl-sn-glycerol 3-phosphate in the cytosol. diacylglycerol kinase (n-C14:1) (EC 2.7.1.107), encoded by 47715__SBML_DOT^SBML_DOT__peg_._2041.
- CTP + 1,2-ditetradec-7-enoyl-sn-glycerol 3-phosphate ⇌ PPi + H+ + CDP-1,2-ditetradec-7-enoylglycerol in the cytosol. CDP-diacylglycerol synthetase (n-C14:1) (EC 2.7.7.41), encoded by 47715__SBML_DOT^SBML_DOT__peg_._2206.
- H2S2O3 + O-Acetyl-L-serine + trdrd → Acetate + H+ + Sulfite + L-Cysteine + trdox in the cytosol. O3-acetyl-L-serine:thiosulfate 2-amino-2-carboxyethyltransferase (reducing, L-cysteine-forming) (EC 2.5.1.47, 2.5.1.49), encoded by 47715__SBML_DOT^SBML_DOT__peg_._2414.
- Citrate ⇌ Acetate + Oxaloacetate in the cytosol. citrate oxaloacetate-lyase (forming acetate from the pro-S carboxymethyl group of citrate) (EC 4.1.3.6), encoded by 47715__SBML_DOT^SBML_DOT__peg_._440 or 47715__SBML_DOT^SBML_DOT__peg_._439 or 47715__SBML_DOT^SBML_DOT__peg_._441.
- NADH + H+ + Menaquinone 8 → NAD + Menaquinol 8 in the cytosol. NADH dehydrogenase (menaquinone-8 & 0 protons) (EC 1.6.5.3), encoded by 47715__SBML_DOT^SBML_DOT__peg_._1759.
- NADH + H+ + 2-Demethylmenaquinone 8 ⇌ NAD + 2-Demethylmenaquinol 8 in the cytosol. quinone reductase (EC 1.6.5.2, 1.6.5.3), encoded by 47715__SBML_DOT^SBML_DOT__peg_._1759.
- NAD + (R)-Mandelate ⇌ NADH + H+ + Benzoylformate in the cytosol. rxn02687 (EC 1.1.1.379, 1.2.1.-), encoded by 47715__SBML_DOT^SBML_DOT__peg_._2579.
- Malonyl-acyl-carrierprotein- + 4-methyl-pentanoyl-ACP → CO2 + ACP + 6-methyl-3-oxo-heptanoyl-ACP in the cytosol. 4-methyl-pentanoyl-ACP:malonyl-[acyl-carrier-protein] C-acyltransferase (decarboxylating) (EC 2.3.1.0), encoded by 47715__SBML_DOT^SBML_DOT__peg_._1066 and 47715__SBML_DOT^SBML_DOT__peg_._1071.
- ATP + Volemulose ⇌ ADP + Sedoheptulose 1-phosphate in the cytosol. ATP:sedoheptulose 1-phosphotransferase (EC 2.7.1.3), encoded by 47715__SBML_DOT^SBML_DOT__peg_._2783.
- NADH + 2 H+ + Riboflavin ⇌ NAD + Reduced riboflavin in the cytosol. reduced-riboflavin:NAD+ oxidoreductase (EC 1.5.1.30, 1.5.1.41), encoded by 47715__SBML_DOT^SBML_DOT__peg_._2451.
- H+ + ALCTT → CO2 + ACTN in the cytosol. 2-Acetolactate carboxy-lyase (EC 4.1.1.5), encoded by 47715__SBML_DOT^SBML_DOT__peg_._2895.
- NAD + TTP ⇌ NADP + H+ + dTDP in the cytosol. NAD kinase (dTTP) (EC 2.7.1.23), encoded by 47715__SBML_DOT^SBML_DOT__peg_._1729.
- H2O + gly-pro-L → Glycine + L-Proline in the cytosol. methionyl aminopeptidase, encoded by 47715__SBML_DOT^SBML_DOT__peg_._1495 or (47715__SBML_DOT^SBML_DOT__peg_._2242 or 47715__SBML_DOT^SBML_DOT__peg_._2446).
- ATP + CoA + fa4 → PPi + AMP + fa4coa in the cytosol. FACOAL150(anteiso) (EC 6.2.1.3), encoded by 47715__SBML_DOT^SBML_DOT__peg_._2838.
- L-Lactate + Ubiquinone-8 → Pyruvate + Ubiquinol-8 in the cytosol. lactate oxidation (EC 1.1.2.3), encoded by 47715__SBML_DOT^SBML_DOT__peg_._1138 or 47715__SBML_DOT^SBML_DOT__peg_._2738 or 47715__SBML_DOT^SBML_DOT__peg_._870 or 47715__SBML_DOT^SBML_DOT__peg_._957.
- TPP + ALCTT ⇌ Pyruvate + 2-Hydroxyethyl-ThPP in the cytosol. 2-Acetolactate pyruvate-lyase (carboxylating) (EC 2.2.1.6), encoded by 47715__SBML_DOT^SBML_DOT__peg_._2894.
- Malonyl-acyl-carrierprotein- + 6-methyl-heptanoyl-ACP → CO2 + ACP + 8-methyl-3-oxo-nonanoyl-ACP in the cytosol. 6-methyl-heptanoyl-ACP:malonyl-[acyl-carrier-protein] C-acyltransferase (decarboxylating) (EC 2.3.1.0), encoded by 47715__SBML_DOT^SBML_DOT__peg_._1066 and 47715__SBML_DOT^SBML_DOT__peg_._1071.
- ATP + 1,2-Diisopentadecanoyl-sn-glycerol ⇌ ADP + 1,2-diisopentadecanoyl-sn-glycerol 3-phosphate in the cytosol. isopentadecanoyl-Diacylglycerol kinase (EC 2.7.1.107), encoded by 47715__SBML_DOT^SBML_DOT__peg_._2041.
- CTP + 1,2-diisopentadecanoyl-sn-glycerol 3-phosphate ⇌ PPi + H+ + CDP-1,2-diisopentadecanoylglycerol in the cytosol. isopentadecanoyl-phosphatidate cytidylyltransferase (EC 2.7.7.41), encoded by 47715__SBML_DOT^SBML_DOT__peg_._2206.
- H2O + H+ + Biuret ⇌ CO2 + NH3 + Urea in the cytosol. Biuret amidohydrolase (EC 3.5.1.84), encoded by 47715__SBML_DOT^SBML_DOT__peg_._1144.
- D-Ribose ⇌ D-Ribulose in the cytosol. D-ribose aldose-ketose-isomerase (EC 5.3.1.20), encoded by 47715__SBML_DOT^SBML_DOT__peg_._491.
- ATP + 1,2-Diacyl-sn-glycerol dioctadec-11-enoyl ⇌ ADP + 1,2-dioctadec-11-enoyl-sn-glycerol 3-phosphate in the cytosol. diacylglycerol kinase (n-C18:1) (EC 2.7.1.107), encoded by 47715__SBML_DOT^SBML_DOT__peg_._2041.
- CTP + 1,2-dioctadec-11-enoyl-sn-glycerol 3-phosphate ⇌ PPi + H+ + CDP-1,2-dioctadec-11-enoylglycerol in the cytosol. CDP-diacylglycerol synthetase (n-C18:1) (EC 2.7.7.41), encoded by 47715__SBML_DOT^SBML_DOT__peg_._2206.
- ATP + 1,2-Diacyl-sn-glycerol dihexadecanoyl ⇌ ADP + 1,2-dihexadecanoyl-sn-glycerol 3-phosphate in the cytosol. diacylglycerol kinase (n-C16:0) (EC 2.7.1.107), encoded by 47715__SBML_DOT^SBML_DOT__peg_._2041.
- CTP + 1,2-dihexadecanoyl-sn-glycerol 3-phosphate ⇌ PPi + H+ + CDP-1,2-dihexadecanoylglycerol in the cytosol. CDP-diacylglycerol synthetase (n-C16:0) (EC 2.7.7.41), encoded by 47715__SBML_DOT^SBML_DOT__peg_._2206.
- 24 ATP + 24 D-Alanine + Isopentadecanoyllipoteichoic acid (n=24), linked, unsubstituted → 24 PPi + 24 AMP + 48 H+ + Isopentadecanoyllipoteichoic acid (n=24), linked, D-alanine substituted in the cytosol. isopentadecanoyl-lipoteichoic acid synthesis (n=24), unlinked, D-alanine substituted, encoded by 47715__SBML_DOT^SBML_DOT__peg_._1650.
- ATP + NH3 + Undecaprenyl-diphospho-N-acetylmuramoyl-(N-acetylglucosamine)-L-alanyl-D-glutamyl-L-lysyl-D-alanyl-D-alanine → ADP + Phosphate + H+ + Undecaprenyl-diphospho-N-acetylmuramoyl-(N-acetylglucosamine)-L-alanyl-D-glutaminyl-L-lysyl-D-alanyl-D-alanine in the cytosol. Undecaprenyl-diphospho-N-acetylmuramoyl-(N-acetylglucosamine)- (EC 6.3.1.2), encoded by 47715__SBML_DOT^SBML_DOT__peg_._1000 or 47715__SBML_DOT^SBML_DOT__peg_._186.
- H+ + dATP + GMP ⇌ GDP + dADP in the cytosol. guanylate kinase (GMP:dATP), encoded by 47715__SBML_DOT^SBML_DOT__peg_._1593.
- NAD + 5beta-Cholestane-3alpha,7alpha,26-triol ⇌ NADH + H+ + 3alpha,7alpha-Dihydroxy-5beta-cholestan-26-al in the cytosol. rxn03282 (EC 1.1.1.1), encoded by 47715__SBML_DOT^SBML_DOT__peg_._1627 or 47715__SBML_DOT^SBML_DOT__peg_._385.
- H2O + Brachiose → 2 D-Glucose in the cytosol. Isomaltose 6-alpha-D-glucanohydrolase (EC 3.2.1.10), encoded by 47715__SBML_DOT^SBML_DOT__peg_._1872 or 47715__SBML_DOT^SBML_DOT__peg_._2297 or 47715__SBML_DOT^SBML_DOT__peg_._388.
- → RNA transcription in the cytosol. RNA transcription, encoded by 47715__SBML_DOT^SBML_DOT__peg_._1310 and 47715__SBML_DOT^SBML_DOT__peg_._1370 and 47715__SBML_DOT^SBML_DOT__peg_._1371 and 47715__SBML_DOT^SBML_DOT__peg_._143 and 47715__SBML_DOT^SBML_DOT__peg_._2201 and 47715__SBML_DOT^SBML_DOT__peg_._2478 and 47715__SBML_DOT^SBML_DOT__peg_._2515 and 47715__SBML_DOT^SBML_DOT__peg_._2516 and 47715__SBML_DOT^SBML_DOT__peg_._613.
- H2O + N-Methylhexanamide ⇌ Methanamine + Hexanoate in the cytosol. N-Methylhexanamide amidohydrolase (EC 3.5.1.39), encoded by 47715__SBML_DOT^SBML_DOT__peg_._1809.
- ATP + Protein tyrosine ⇌ ADP + Protein tyrosine phosphate in the cytosol. ATP:[protein]-L-tyrosine O-phosphotransferase (receptor-type) (EC 2.7.10.1, 2.7.10.2, 2.7.12.1), encoded by 47715__SBML_DOT^SBML_DOT__peg_._1290.
- alpha-D-Hexose 1-phosphate ⇌ alpha-D-Hexose 6-phosphate in the cytosol. alpha-D-Hexose 1-phosphate 1,6-phosphomutase (EC 5.4.2.2), encoded by 47715__SBML_DOT^SBML_DOT__peg_._1875.
- 24 ATP + 24 D-Alanine + Isotetradecanoyllipoteichoic acid (n=24), linked, unsubstituted → 24 PPi + 24 AMP + 48 H+ + Isotetradecanoyllipoteichoic acid (n=24), linked, D-alanine substituted in the cytosol. isotetradecanoyl-lipoteichoic acid synthesis (n=24), unlinked, D-alanine substituted, encoded by 47715__SBML_DOT^SBML_DOT__peg_._1650.
- H2O + Ala-Leu → L-Alanine + L-Leucine in the cytosol. aminopeptidase (EC 3.4.13.18), encoded by 47715__SBML_DOT^SBML_DOT__peg_._1495 or (47715__SBML_DOT^SBML_DOT__peg_._2242 or 47715__SBML_DOT^SBML_DOT__peg_._2446).
- NAD + Secondary alcohol ⇌ NADH + H+ + Ketone in the cytosol. Secondary_alcohol:NAD+ oxidoreductase (EC 1.1.1.1), encoded by 47715__SBML_DOT^SBML_DOT__peg_._1627 or 47715__SBML_DOT^SBML_DOT__peg_._385.
- 24 UDP-glucose + Myristoyllipoteichoic acid (n=24), linked, unsubstituted ⇌ 24 UDP + Myristoyllipoteichoic acid (n=24), linked, glucose substituted in the cytosol. myristoyl-lipoteichoic acid synthesis (n=24), linked, glucose substituted (EC 2.4.1.52), encoded by 47715__SBML_DOT^SBML_DOT__peg_._2238 or 47715__SBML_DOT^SBML_DOT__peg_._2239.
- ATP + CoA + fa12 → PPi + AMP + fa12coa in the cytosol. FACOAL170(anteiso) (EC 6.2.1.3), encoded by 47715__SBML_DOT^SBML_DOT__peg_._2838.
- → Protein biosynthesis in the cytosol. Protein biosynthesis, encoded by (47715__SBML_DOT^SBML_DOT__peg_._1312 or 47715__SBML_DOT^SBML_DOT__peg_._2031) and (47715__SBML_DOT^SBML_DOT__peg_._1448 or 47715__SBML_DOT^SBML_DOT__peg_._427) and (47715__SBML_DOT^SBML_DOT__peg_._1736 or 47715__SBML_DOT^SBML_DOT__peg_._1974) and (47715__SBML_DOT^SBML_DOT__peg_._1949 or 47715__SBML_DOT^SBML_DOT__peg_._757) and 47715__SBML_DOT^SBML_DOT__peg_._104 and 47715__SBML_DOT^SBML_DOT__peg_._106 and 47715__SBML_DOT^SBML_DOT__peg_._1170 and 47715__SBML_DOT^SBML_DOT__peg_._1317 and 47715__SBML_DOT^SBML_DOT__peg_._1318 and 47715__SBML_DOT^SBML_DOT__peg_._145 and 47715__SBML_DOT^SBML_DOT__peg_._1472 and 47715__SBML_DOT^SBML_DOT__peg_._160 and 47715__SBML_DOT^SBML_DOT__peg_._1636 and 47715__SBML_DOT^SBML_DOT__peg_._164 and 47715__SBML_DOT^SBML_DOT__peg_._1703 and 47715__SBML_DOT^SBML_DOT__peg_._1704 and 47715__SBML_DOT^SBML_DOT__peg_._1712 and 47715__SBML_DOT^SBML_DOT__peg_._1748 and 47715__SBML_DOT^SBML_DOT__peg_._2032 and 47715__SBML_DOT^SBML_DOT__peg_._2045 and 47715__SBML_DOT^SBML_DOT__peg_._2153 and 47715__SBML_DOT^SBML_DOT__peg_._2154 and 47715__SBML_DOT^SBML_DOT__peg_._2155 and 47715__SBML_DOT^SBML_DOT__peg_._2193 and 47715__SBML_DOT^SBML_DOT__peg_._2443 and 47715__SBML_DOT^SBML_DOT__peg_._2445 and 47715__SBML_DOT^SBML_DOT__peg_._2464 and 47715__SBML_DOT^SBML_DOT__peg_._2465 and 47715__SBML_DOT^SBML_DOT__peg_._2477 and 47715__SBML_DOT^SBML_DOT__peg_._2479 and 47715__SBML_DOT^SBML_DOT__peg_._2480 and 47715__SBML_DOT^SBML_DOT__peg_._2481 and 47715__SBML_DOT^SBML_DOT__peg_._2485 and 47715__SBML_DOT^SBML_DOT__peg_._2486 and 47715__SBML_DOT^SBML_DOT__peg_._2487 and 47715__SBML_DOT^SBML_DOT__peg_._2488 and 47715__SBML_DOT^SBML_DOT__peg_._2489 and 47715__SBML_DOT^SBML_DOT__peg_._2490 and 47715__SBML_DOT^SBML_DOT__peg_._2491 and 47715__SBML_DOT^SBML_DOT__peg_._2492 and 47715__SBML_DOT^SBML_DOT__peg_._2493 and 47715__SBML_DOT^SBML_DOT__peg_._2494 and 47715__SBML_DOT^SBML_DOT__peg_._2495 and 47715__SBML_DOT^SBML_DOT__peg_._2496 and 47715__SBML_DOT^SBML_DOT__peg_._2497 and 47715__SBML_DOT^SBML_DOT__peg_._2498 and 47715__SBML_DOT^SBML_DOT__peg_._2499 and 47715__SBML_DOT^SBML_DOT__peg_._2500 and 47715__SBML_DOT^SBML_DOT__peg_._2501 and 47715__SBML_DOT^SBML_DOT__peg_._2502 and 47715__SBML_DOT^SBML_DOT__peg_._2503 and 47715__SBML_DOT^SBML_DOT__peg_._2504 and 47715__SBML_DOT^SBML_DOT__peg_._2511 and 47715__SBML_DOT^SBML_DOT__peg_._2512 and 47715__SBML_DOT^SBML_DOT__peg_._2559 and 47715__SBML_DOT^SBML_DOT__peg_._2566 and 47715__SBML_DOT^SBML_DOT__peg_._2585 and 47715__SBML_DOT^SBML_DOT__peg_._2743 and 47715__SBML_DOT^SBML_DOT__peg_._2748 and 47715__SBML_DOT^SBML_DOT__peg_._2804 and 47715__SBML_DOT^SBML_DOT__peg_._2823 and 47715__SBML_DOT^SBML_DOT__peg_._2832 and 47715__SBML_DOT^SBML_DOT__peg_._2901 and 47715__SBML_DOT^SBML_DOT__peg_._2915 and 47715__SBML_DOT^SBML_DOT__peg_._2919 and 47715__SBML_DOT^SBML_DOT__peg_._411 and 47715__SBML_DOT^SBML_DOT__peg_._419 and 47715__SBML_DOT^SBML_DOT__peg_._664 and 47715__SBML_DOT^SBML_DOT__peg_._695 and 47715__SBML_DOT^SBML_DOT__peg_._696 and 47715__SBML_DOT^SBML_DOT__peg_._737 and 47715__SBML_DOT^SBML_DOT__peg_._766 and 47715__SBML_DOT^SBML_DOT__peg_._917 and 47715__SBML_DOT^SBML_DOT__peg_._918 and 47715__SBML_DOT^SBML_DOT__peg_._949.
- NAD + D-mannitol-1-phosphate ⇌ NADH + H+ + D-fructose-6-phosphate in the cytosol. D-Mannitol-1-phosphate:NAD+ 5-oxidoreductase (EC 1.1.1.17), encoded by 47715__SBML_DOT^SBML_DOT__peg_._213 or 47715__SBML_DOT^SBML_DOT__peg_._213.
- ITP + D-fructose-6-phosphate ⇌ H+ + IDP + D-fructose-1,6-bisphosphate in the cytosol. ITP:D-fructose-6-phosphate 1-phosphotransferase (EC 2.7.1.11), encoded by 47715__SBML_DOT^SBML_DOT__peg_._1622.
- UTP + D-fructose-6-phosphate ⇌ UDP + H+ + D-fructose-1,6-bisphosphate in the cytosol. UTP:D-fructose-6-phosphate 1-phosphotransferase (EC 2.7.1.11), encoded by 47715__SBML_DOT^SBML_DOT__peg_._1622.
- ADP + D-fructose-6-phosphate ⇌ AMP + 2 H+ + D-fructose-1,6-bisphosphate in the cytosol. ADP:D-fructose-6-phosphate 1-phosphotransferase (EC 2.7.1.146), encoded by 47715__SBML_DOT^SBML_DOT__peg_._2269 or 47715__SBML_DOT^SBML_DOT__peg_._2274.
- CTP + D-fructose-6-phosphate ⇌ H+ + CDP + D-fructose-1,6-bisphosphate in the cytosol. CTP:D-fructose-6-phosphate 1-phosphotransferase (EC 2.7.1.11), encoded by 47715__SBML_DOT^SBML_DOT__peg_._1622.
- D-mannose-6-phosphate ⇌ D-fructose-6-phosphate in the cytosol. D-mannose-6-phosphate aldose-ketose-isomerase (EC 5.3.1.8), encoded by 47715__SBML_DOT^SBML_DOT__peg_._2222.
- D-glucose-6-phosphate ⇌ D-fructose-6-phosphate in the cytosol. D-glucose-6-phosphate aldose-ketose-isomerase (EC 5.3.1.9), encoded by 47715__SBML_DOT^SBML_DOT__peg_._1529 or 47715__SBML_DOT^SBML_DOT__peg_._2545.
- Malonyl-acyl-carrierprotein- + 12-methyl-tridecanoyl-ACP → CO2 + ACP + 14-methyl-3-oxo-pentadecanoyl-ACP in the cytosol. 12-methyl-tridecanoyl-ACP:malonyl-[acyl-carrier-protein] C-acyltransferase (decarboxylating) (EC 2.3.1.0), encoded by 47715__SBML_DOT^SBML_DOT__peg_._1066 and 47715__SBML_DOT^SBML_DOT__peg_._1071.
- ATP + 1,2-Diisohexadecanoyl-sn-glycerol ⇌ ADP + 1,2-diisohexadecanoyl-sn-glycerol 3-phosphate in the cytosol. isohexadecanoyl-Diacylglycerol kinase (EC 2.7.1.107), encoded by 47715__SBML_DOT^SBML_DOT__peg_._2041.
- CTP + 1,2-diisohexadecanoyl-sn-glycerol 3-phosphate ⇌ PPi + H+ + CDP-1,2-diisohexadecanoylglycerol in the cytosol. isohexadecanoyl-phosphatidate cytidylyltransferase (EC 2.7.7.41), encoded by 47715__SBML_DOT^SBML_DOT__peg_._2206.
- 24 ATP + 24 D-Alanine + Palmitoyllipoteichoic acid (n=24), linked, unsubstituted → 24 PPi + 24 AMP + 48 H+ + Palmitoyllipoteichoic acid (n=24), linked, D-alanine substituted in the cytosol. palmitoyl-lipoteichoic acid synthesis (n=24), unlinked, D-alanine substituted, encoded by 47715__SBML_DOT^SBML_DOT__peg_._1650.
- 24 ATP + 24 D-Alanine + Isohexadecanoyllipoteichoic acid (n=24), linked, unsubstituted → 24 PPi + 24 AMP + 48 H+ + Isohexadecanoyllipoteichoic acid (n=24), linked, D-alanine substituted in the cytosol. isohexadecanoyl-lipoteichoic acid synthesis (n=24), unlinked, D-alanine substituted, encoded by 47715__SBML_DOT^SBML_DOT__peg_._1650.
- H2O + H+ + Sepiapterin ⇌ NH3 + Xanthopterin-B2 in the cytosol. Sepiapterin aminohydrolase (EC 3.5.4.24), encoded by 47715__SBML_DOT^SBML_DOT__peg_._517.
- ATP + CoA + hexadecenoate → PPi + AMP + Hexadecenoyl-CoA in the cytosol. fatty-acid--CoA ligase (hexadecenoate), peroxisomal, encoded by 47715__SBML_DOT^SBML_DOT__peg_._2838.
- 5 H2O + Dextrin → 6 D-Glucose in the cytosol. Maltodextrin glucosidase (dextrin), encoded by 47715__SBML_DOT^SBML_DOT__peg_._1872 or 47715__SBML_DOT^SBML_DOT__peg_._2297 or 47715__SBML_DOT^SBML_DOT__peg_._388.
- 24 UDP-glucose + Anteisopentadecanoyllipoteichoic acid (n=24), linked, unsubstituted ⇌ 24 UDP + Anteisopentadecanoyllipoteichoic acid (n=24), linked, glucose substituted in the cytosol. anteisopentadecanoyl-lipoteichoic acid synthesis (n=24), linked, glucose substituted (EC 2.4.1.52), encoded by 47715__SBML_DOT^SBML_DOT__peg_._2238 or 47715__SBML_DOT^SBML_DOT__peg_._2239.
- UDP-glucosamine ⇌ UDP-galactosamine in the cytosol. UDPglucosamine 4-epimerase (EC 5.1.3.16), encoded by 47715__SBML_DOT^SBML_DOT__peg_._556 or 47715__SBML_DOT^SBML_DOT__peg_._567.
- H2O + Arbutin-6P ⇌ D-glucose-6-phosphate + Quinol in the cytosol. Arbutin 6-phosphate glucohydrolase (EC 3.2.1.86), encoded by 47715__SBML_DOT^SBML_DOT__peg_._1437 or 47715__SBML_DOT^SBML_DOT__peg_._2395.
- H2O + Salicin-6P → D-glucose-6-phosphate + Saligenin in the cytosol. 6-phospho-beta-glucosidase, encoded by 47715__SBML_DOT^SBML_DOT__peg_._1437 or 47715__SBML_DOT^SBML_DOT__peg_._2395.
- ATP + Phycite ⇌ ADP + D-Erythritol 4-phosphate in the cytosol. ATP:erythritol 4-phosphotransferase (EC 2.7.1.27), encoded by 47715__SBML_DOT^SBML_DOT__peg_._357 or 47715__SBML_DOT^SBML_DOT__peg_._574.
- hexadecanoyl-acp + Malonyl-acyl-carrierprotein- → CO2 + ACP + 3-Oxooctodecanoyl-ACP in the cytosol. 3-Oxooctodecanoyl-ACP:malonyl-[acyl-carrier-protein] C-acyltransferase (decarboxylating) (EC 2.3.1.0), encoded by 47715__SBML_DOT^SBML_DOT__peg_._1066 and 47715__SBML_DOT^SBML_DOT__peg_._1071.
- H2O + 5-Hydroxyisourate → CO2 + H+ + (R)-Allantoin in the cytosol. rxn04132, no gene assigned.
- L-Lactate + Menaquinone 8 → Pyruvate + Menaquinol 8 in the cytosol. L-Lactate dehydrogenase (menaquinone) (EC 1.1.2.3), encoded by 47715__SBML_DOT^SBML_DOT__peg_._1138 or 47715__SBML_DOT^SBML_DOT__peg_._2738 or 47715__SBML_DOT^SBML_DOT__peg_._870 or 47715__SBML_DOT^SBML_DOT__peg_._957.
- ATP + Viomycin ⇌ ADP + H+ + O-Phosphoviomycin in the cytosol. ATP:viomycin O-phosphotransferase (EC 2.7.1.103), encoded by 47715__SBML_DOT^SBML_DOT__peg_._2041.
- ATP + 1,2-Dianteisopentadecanoyl-sn-glycerol ⇌ ADP + 1,2-dianteisopentadecanoyl-sn-glycerol 3-phosphate in the cytosol. anteisopentadecanoyl-Diacylglycerol kinase (EC 2.7.1.107), encoded by 47715__SBML_DOT^SBML_DOT__peg_._2041.
- CTP + 1,2-dianteisopentadecanoyl-sn-glycerol 3-phosphate ⇌ PPi + H+ + CDP-1,2-dianteisopentadecanoylglycerol in the cytosol. anteisopentadecanoyl-phosphatidate cytidylyltransferase (EC 2.7.7.41), encoded by 47715__SBML_DOT^SBML_DOT__peg_._2206.
- 24 ATP + 24 D-Alanine + Anteisopentadecanoyllipoteichoic acid (n=24), linked, unsubstituted → 24 PPi + 24 AMP + 47 H+ + Anteisopentadecanoyllipoteichoic acid (n=24), linked, D-alanine substituted in the cytosol. anteisopentadecanoyl-lipoteichoic acid synthesis (n=24), unlinked, D-alanine substituted, encoded by 47715__SBML_DOT^SBML_DOT__peg_._1650.
- ATP + Protein histidine ⇌ ADP + H+ + Protein N-pros-phosphohistidine in the cytosol. ATP:protein-L-histidine N(pi)-phosphotransferase (EC 2.7.13.1), encoded by 47715__SBML_DOT^SBML_DOT__peg_._1429 or 47715__SBML_DOT^SBML_DOT__peg_._2642.
- ATP + CoA + fa1 → PPi + AMP + fa1coa in the cytosol. FACOAL140(ISO) (EC 6.2.1.3), encoded by 47715__SBML_DOT^SBML_DOT__peg_._2838.
- 24 UDP-glucose + Isotetradecanoyllipoteichoic acid (n=24), linked, unsubstituted ⇌ 24 UDP + Isotetradecanoyllipoteichoic acid (n=24), linked, glucose substituted in the cytosol. isotetradecanoyl-lipoteichoic acid synthesis (n=24), linked, glucose substituted (EC 2.4.1.52), encoded by 47715__SBML_DOT^SBML_DOT__peg_._2238 or 47715__SBML_DOT^SBML_DOT__peg_._2239.
- CMP-N-acetylneuraminate + GM2 ⇌ CMP + H+ + GD2 in the cytosol. rxn06750 (EC 2.4.99.8), encoded by 47715__SBML_DOT^SBML_DOT__peg_._2454.
- Isopentenyldiphosphate + pendp → PPi + H+ + all-trans-Hexaprenyl diphosphate in the cytosol. PPTT (EC 2.5.1.-, 2.5.1.33), encoded by (47715__SBML_DOT^SBML_DOT__peg_._1428 or 47715__SBML_DOT^SBML_DOT__peg_._2934) or 47715__SBML_DOT^SBML_DOT__peg_._2935.
- Isopentenyldiphosphate + all-trans-Hexaprenyl diphosphate → PPi + H+ + all-trans-Heptaprenyl diphosphate in the cytosol. trans-hexaprenyltranstransferase (EC 2.5.1.-, 2.5.1.30), encoded by (47715__SBML_DOT^SBML_DOT__peg_._1428 or 47715__SBML_DOT^SBML_DOT__peg_._2934) and 47715__SBML_DOT^SBML_DOT__peg_._2935.
- Isopentenyldiphosphate + all-trans-Heptaprenyl diphosphate → PPi + H+ + Farnesylfarnesylgeraniol in the cytosol. rxn12008 (EC 2.5.1.-), no gene assigned.
- Protein serine ⇌ [Protein]-D-serine in the cytosol. [Protein]-L-serine epimerase (EC 5.1.1.16), encoded by 47715__SBML_DOT^SBML_DOT__peg_._1652.
- ATP + CoA + fa11 → PPi + AMP + fa11coa in the cytosol. FACOAL170(ISO) (EC 6.2.1.3), encoded by 47715__SBML_DOT^SBML_DOT__peg_._2838.
- CMP-N-acetylneuraminate + alpha-N-Acetylneuraminyl-2,3-beta-D-galactosyl-R ⇌ CMP + H+ + alpha-N-Acetylneuraminyl-2,8-alpha-N-acetylneuraminyl-2,3-beta-D- galactosyl-R in the cytosol. CMP-N-acetylneuraminate:alpha-N-acetylneuraminyl-2,3-beta-D-galactoside alpha-2,8-N-acetylneuraminyltransferase (EC 2.4.99.8), encoded by 47715__SBML_DOT^SBML_DOT__peg_._2454.
- H2O + S-Methyl-3-phospho-1-thio-D-glycerate ⇌ Phosphate + H+ + S-Methyl-1-thio-D-glycerate in the cytosol. S-Methyl-3-phospho-1-thio-D-glycerate phosphohydrolase (EC 3.1.3.14), encoded by 47715__SBML_DOT^SBML_DOT__peg_._2062.
- 24 UDP-glucose + Isohexadecanoyllipoteichoic acid (n=24), linked, unsubstituted ⇌ 24 UDP + Isohexadecanoyllipoteichoic acid (n=24), linked, glucose substituted in the cytosol. isohexadecanoyl-lipoteichoic acid synthesis (n=24), linked, glucose substituted (EC 2.4.1.52), encoded by 47715__SBML_DOT^SBML_DOT__peg_._2238 or 47715__SBML_DOT^SBML_DOT__peg_._2239.
- 3-Lysolecithin ⇌ 2-Lysolecithin in the cytosol. Lysolecithin 2,3-acylmutase (EC 5.4.1.1), encoded by 47715__SBML_DOT^SBML_DOT__peg_._1842 or 47715__SBML_DOT^SBML_DOT__peg_._1916.
- ATP + CoA + fa3 → PPi + AMP + fa3coa in the cytosol. FACOAL150(ISO) (EC 6.2.1.3), encoded by 47715__SBML_DOT^SBML_DOT__peg_._2838.
- NADP + CoA + GSH ⇌ NADPH + CoA-glutathione in the cytosol. CoA,glutathione:NADP+ oxidoreductase (disulfide-forming) (EC 1.8.1.10), encoded by 47715__SBML_DOT^SBML_DOT__peg_._2625.
- NAD + Dihydrolipoamide ⇌ NADH + H+ + Lipoamide in the cytosol. Dihydrolipoamide:NAD+ oxidoreductase (EC 1.8.1.4), encoded by 47715__SBML_DOT^SBML_DOT__peg_._1139.
- 2-Oxoglutarate + H+ + Lipoamide ⇌ CO2 + S-Succinyldihydrolipoamide in the cytosol. 2-oxoglutarate:[dihydrolipoyllysine-residue succinyltransferase]-lipoyllysine 2-oxidoreductase (decarboxylating, acceptor-succinylating) (EC 1.2.4.2), encoded by 47715__SBML_DOT^SBML_DOT__peg_._2376.
- ATP + 1,2-Diacyl-sn-glycerol didodecanoyl ⇌ ADP + 1,2-didodecanoyl-sn-glycerol 3-phosphate in the cytosol. diacylglycerol kinase (n-C12:0) (EC 2.7.1.107), encoded by 47715__SBML_DOT^SBML_DOT__peg_._2041.
- CTP + 1,2-didodecanoyl-sn-glycerol 3-phosphate ⇌ PPi + H+ + CDP-1,2-didodecanoylglycerol in the cytosol. CDP-diacylglycerol synthetase (n-C12:0) (EC 2.7.7.41), encoded by 47715__SBML_DOT^SBML_DOT__peg_._2206.
- H2O + cellobiose 6-phoshate → D-Glucose + D-glucose-6-phosphate in the cytosol. 6-phospho-beta-D-glucosyl-(1->4)-D-glucose 6-phosphoglucohydrolase (EC 3.2.1.86), encoded by (47715__SBML_DOT^SBML_DOT__peg_._1437 or 47715__SBML_DOT^SBML_DOT__peg_._2395) or (47715__SBML_DOT^SBML_DOT__peg_._1437 or 47715__SBML_DOT^SBML_DOT__peg_._2395).
- ATP + NH3 + Undecaprenyl-diphospho-N-acetylmuramoyl--N-acetylglucosamine-L-ala-D-glu-meso-2-6-diaminopimeloyl-D-ala-D-ala → ADP + Phosphate + H+ + Undecaprenyl-diphospho-N-acetylmuramoyl-(N-acetylglucosamine)-L-alanyl-D-glutaminyl-meso-2,6-diaminopimeloyl-D-alanyl-D-alanine in the cytosol. Undecaprenyl-diphospho-N-acetylmuramoyl-(N-acetylglucosamine)- (EC 6.3.1.2), encoded by 47715__SBML_DOT^SBML_DOT__peg_._1000 or 47715__SBML_DOT^SBML_DOT__peg_._186.
- H2O + DKDI → H+ + DKH in the cytosol. rxn03931 (EC 3.7.1.-), encoded by 47715__SBML_DOT^SBML_DOT__peg_._2718.
- ATP + DKH ⇌ ADP + H+ + DKHP in the cytosol. ATP:5-dehydro-2-deoxy-D-gluconate 6-phosphotransferase, encoded by 47715__SBML_DOT^SBML_DOT__peg_._2716 and 47715__SBML_DOT^SBML_DOT__peg_._2717.
- AMP + Triphosphate ⇌ ADP + PPi in the cytosol. adenylate kinase (Inorganic triphosphate), encoded by 47715__SBML_DOT^SBML_DOT__peg_._2483.
- H2O + 5-Hydroxyisourate → CO2 + H+ + Allantoin in the cytosol. rxn04133, no gene assigned.
- DOC ⇌ 20-Hydroxy-3-oxopregn-4-en-21-al in the cytosol. 11-Deoxycorticosterone ketol-isomerase (EC 5.3.1.21), encoded by 47715__SBML_DOT^SBML_DOT__peg_._378.
- H2O + Acetamide → NH3 + Acetate in the cytosol. Acetamide amidohydrolase (EC 3.5.1.4), encoded by 47715__SBML_DOT^SBML_DOT__peg_._194.
- Malonyl-acyl-carrierprotein- + 8-methyl-nonanoyl-ACP → CO2 + ACP + 10-methyl-3-oxo-undecanoyl-ACP in the cytosol. 8-methyl-nonanoyl-ACP:malonyl-[acyl-carrier-protein] C-acyltransferase (decarboxylating) (EC 2.3.1.0), encoded by 47715__SBML_DOT^SBML_DOT__peg_._1066 and 47715__SBML_DOT^SBML_DOT__peg_._1071.
- H2O2 + trdrd → 2 H2O + trdox in the cytosol. hydrogen peroxide reductase (thioredoxin) (EC 1.11.1.-), encoded by Thioredoxin or Thioredoxin.
- H2O + Cystathionine → NH3 + Pyruvate + Homocysteine in the cytosol. Cystathionine L-homocysteine-lyase (deaminating) (EC 4.4.1.8), encoded by 47715__SBML_DOT^SBML_DOT__peg_._1740.
- ATP + 1,2-Diisotetradecanoyl-sn-glycerol ⇌ ADP + 1,2-diisotetradecanoyl-sn-glycerol 3-phosphate in the cytosol. isotetradecanoyl-Diacylglycerol kinase (EC 2.7.1.107), encoded by 47715__SBML_DOT^SBML_DOT__peg_._2041.
- CTP + 1,2-diisotetradecanoyl-sn-glycerol 3-phosphate ⇌ PPi + H+ + CDP-1,2-diisotetradecanoylglycerol in the cytosol. isotetradecanoyl-phosphatidate cytidylyltransferase (EC 2.7.7.41), encoded by 47715__SBML_DOT^SBML_DOT__peg_._2206.
- S-Alkyl-L-cysteine S-oxide ⇌ Dehydroalanine + Alkyl sulfenate in the cytosol. S-Alkyl-L-cysteine S-oxide alkyl-sulfenate-lyase (EC 4.4.1.4), encoded by 47715__SBML_DOT^SBML_DOT__peg_._1740.
- ATP + CoA + octadecenoate → PPi + AMP + Octadecenoyl-CoA in the cytosol. fatty-acid--CoA ligase (octadecenoate), encoded by 47715__SBML_DOT^SBML_DOT__peg_._2838.
- ATP + 1,2-Diacyl-sn-glycerol ditetradecanoyl ⇌ ADP + 1,2-ditetradecanoyl-sn-glycerol 3-phosphate in the cytosol. diacylglycerol kinase (n-C14:0) (EC 2.7.1.107), encoded by 47715__SBML_DOT^SBML_DOT__peg_._2041.
- CTP + 1,2-ditetradecanoyl-sn-glycerol 3-phosphate ⇌ PPi + H+ + CDP-1,2-ditetradecanoylglycerol in the cytosol. CDP-diacylglycerol synthetase (n-C14:0) (EC 2.7.7.41), encoded by 47715__SBML_DOT^SBML_DOT__peg_._2206.
- 2-Dehydropantoate ⇌ Formaldehyde + 3-Methyl-2-oxobutanoate in the cytosol. 2-dehydropantoate formaldehyde-lyase (3-methyl-2-oxobutanoate-forming) (EC 2.1.2.11, 4.1.2.12), encoded by 47715__SBML_DOT^SBML_DOT__peg_._2556.
- NAD + Formaldehyde + Mycothiol ⇌ NADH + H+ + S-Formylmycothiol in the cytosol. formaldehyde:NAD+ oxidoreductase (mycothiol-formylating) (EC 1.2.1.-, 1.2.1.66), encoded by 47715__SBML_DOT^SBML_DOT__peg_._2579.
- Malonyl-acyl-carrierprotein- + 10-methyl-undecanoyl-ACP → CO2 + ACP + 12-methyl-3-oxo-tridecanoyl-ACP in the cytosol. 10-methyl-undecanoyl-ACP:malonyl-[acyl-carrier-protein] C-acyltransferase (decarboxylating) (EC 2.3.1.0), encoded by 47715__SBML_DOT^SBML_DOT__peg_._1066 and 47715__SBML_DOT^SBML_DOT__peg_._1071.
- ATP + 1,2-Diacyl-sn-glycerol dihexadec-9-enoyl ⇌ ADP + 1,2-dihexadec-9-enoyl-sn-glycerol 3-phosphate in the cytosol. diacylglycerol kinase (n-C16:1) (EC 2.7.1.107), encoded by 47715__SBML_DOT^SBML_DOT__peg_._2041.
- CTP + 1,2-dihexadec-9-enoyl-sn-glycerol 3-phosphate ⇌ PPi + H+ + CDP-1,2-dihexadec-9-enoylglycerol in the cytosol. CDP-diacylglycerol synthetase (n-C16:1) (EC 2.7.7.41), encoded by 47715__SBML_DOT^SBML_DOT__peg_._2206.
- UDP-glucose + 1,2-Diacyl-sn-glycerol dioctadecanoyl → UDP + Monoglucosyl-1,2 distearoylglycerol in the cytosol. stearoyl-UDP-glucosyltransferase (monoglucosyl), no gene assigned.
- UDP-glucose + Monoglucosyl-1,2 distearoylglycerol → UDP + Diglucosyl-1,2 distearoylglycerol in the cytosol. stearoyl-UDP-glucosyltransferase (diglucosyl), no gene assigned.
- 24 CDPglycerol + Diglucosyl-1,2 distearoylglycerol → 24 CMP + 24 H+ + Stearoyllipoteichoic acid (n=24), linked, unsubstituted in the cytosol. stearoyl-lipoteichoic acid synthesis (n=24), linked, unsubstituted (EC 2.7.8.12), no gene assigned.
- 24 UDP-glucose + Stearoyllipoteichoic acid (n=24), linked, unsubstituted ⇌ 24 UDP + Stearoyllipoteichoic acid (n=24), linked, glucose substituted in the cytosol. stearoyl-lipoteichoic acid synthesis (n=24), linked, glucose substituted (EC 2.4.1.52), encoded by 47715__SBML_DOT^SBML_DOT__peg_._2238 or 47715__SBML_DOT^SBML_DOT__peg_._2239.
- 24 ATP + 24 D-Alanine + Stearoyllipoteichoic acid (n=24), linked, unsubstituted → 24 PPi + 24 AMP + 48 H+ + Stearoyllipoteichoic acid (n=24), linked, D-alanine substituted in the cytosol. stearoyl-lipoteichoic acid synthesis (n=24), unlinked, D-alanine substituted, encoded by 47715__SBML_DOT^SBML_DOT__peg_._1650.
- 24 UDP-N-acetylglucosamine + Stearoyllipoteichoic acid (n=24), linked, unsubstituted → 24 UDP + Stearoyllipoteichoic acid (n=24), linked, N-acetyl-D-glucosamine in the cytosol. stearoyl-lipoteichoic acid synthesis (n=24), linked, N-acetylglucosamine substituted (EC 2.7.8.-), no gene assigned.
- H2O + 30 UDP-glucose + 30 UDP-N-acetyl-D-galactosamine → 30 UDP + 30 H+ + 30 UMP + tcam in the cytosol. TECA4S, no gene assigned.
- H2O + Adenosine 3-5-bisphosphate → Phosphate + AMP in the cytosol. Adenosine 3',5'-bisphosphate 3'-phosphohydrolase (EC 3.1.3.7), no gene assigned.
- O2 + 2-Octaprenyl-6-methoxyphenol → H2O + 2-Octaprenyl-6-methoxy-1,4-benzoquinone in the cytosol. 2-octaprenyl-6-methoxyphenol hydroxylase, no gene assigned.
- 45 CDPglycerol + N-Acetyl-beta-D-mannosaminyl-1,4-N-acetyl-D- glucosaminyldiphosphoundecaprenol → 45 CMP + 45 H+ + Prenol-45n teichoic acid in the cytosol. CDP-glycerol:poly(glycerophosphate) glycerophosphotransferase (EC 2.7.8.12), no gene assigned.
- 45 UDP-glucose + Prenol-45n teichoic acid ⇌ 45 UDP + Prenol-45n teichoic acid-glucose substituted in the cytosol. Poly(glycerol-phosphate) alpha-glucosyltransferase (EC 2.4.1.52), encoded by 47715__SBML_DOT^SBML_DOT__peg_._2238 or 47715__SBML_DOT^SBML_DOT__peg_._2239.
- 45 ATP + 45 D-Alanine + Prenol-45n teichoic acid → 45 PPi + 45 AMP + 90 H+ + Prenol-45n teichoic acid-alanine substituted in the cytosol. D-alanine-poly(phosphoribitol) ligase (EC 6.1.1.13), encoded by 47715__SBML_DOT^SBML_DOT__peg_._1647 and 47715__SBML_DOT^SBML_DOT__peg_._1648 and 47715__SBML_DOT^SBML_DOT__peg_._1650.
- H+ + ocdca + Glycerophosphoglycerol → H2O + 1-Acyl-sn-glycero-3-phosphoglycerol octadecanoyl in the cytosol. Lysophospholipase L1 (2-acylglycerophosphoglycerol, n-C18:0) (periplasm) (EC 3.1.1.5), no gene assigned.
- H+ + ocdca + 1-Acyl-sn-glycero-3-phosphoglycerol octadecanoyl → H2O + Phosphatidylglycerol dioctadecanoyl in the cytosol. Phospholipase A2 (phosphatidylglycerol, n-C18:0) (periplasm) (EC 3.1.1.4), no gene assigned.
- 2 Phosphatidylglycerol dioctadecanoyl → Glycerol + Stearoylcardiolipin (B. subtilis) in the cytosol. stearoyl-cardiolipin synthase, no gene assigned.
- H+ + Glycerophosphoethanolamine + ocdca → H2O + 2-Acyl-sn-glycero-3-phosphoethanolamine (n-C18:0) in the cytosol. Lysophospholipase L2 (2-acylglycerophosphoethanolamine, n-C18:0) (EC 3.1.1.5), no gene assigned.
- H+ + ocdca + 2-Acyl-sn-glycero-3-phosphoethanolamine (n-C18:0) → H2O + phosphatidylethanolamine dioctadecanoyl in the cytosol. Phospholipase A1 (phosphatidylethanolamine, n-C18:0) (periplasm) (EC 3.1.1.32), no gene assigned.
- UDP-glucose + 1,2-Dianteisoheptadecanoyl-sn-glycerol → UDP + Monoglucosyl-1,2 dianteisoheptadecanoylglycerol in the cytosol. anteisoheptadecanoyl-UDP-glucosyltransferase (monoglucosyl), no gene assigned.
- UDP-glucose + Monoglucosyl-1,2 dianteisoheptadecanoylglycerol → UDP + Diglucosyl-1,2 dianteisoheptadecanoylglycerol in the cytosol. anteisoheptadecanoyl-UDP-glucosyltransferase (diglucosyl), no gene assigned.
- 24 CDPglycerol + Diglucosyl-1,2 dianteisoheptadecanoylglycerol → 24 CMP + 24 H+ + Anteisoheptadecanoyllipoteichoic acid (n=24), linked, unsubstituted in the cytosol. anteisoheptadecanoyl-lipoteichoic acid synthesis (n=24), linked, unsubstituted (EC 2.7.8.12), no gene assigned.
- 24 UDP-glucose + Anteisoheptadecanoyllipoteichoic acid (n=24), linked, unsubstituted ⇌ 24 UDP + Anteisoheptadecanoyllipoteichoic acid (n=24), linked, glucose substituted in the cytosol. anteisoheptadecanoyl-lipoteichoic acid synthesis (n=24), linked, glucose substituted (EC 2.4.1.52), encoded by 47715__SBML_DOT^SBML_DOT__peg_._2238 or 47715__SBML_DOT^SBML_DOT__peg_._2239.
- 24 ATP + 24 D-Alanine + Anteisoheptadecanoyllipoteichoic acid (n=24), linked, unsubstituted → 24 PPi + 24 AMP + 48 H+ + Anteisoheptadecanoyllipoteichoic acid (n=24), linked, D-alanine substituted in the cytosol. anteisoheptadecanoyl-lipoteichoic acid synthesis (n=24), unlinked, D-alanine substituted, encoded by 47715__SBML_DOT^SBML_DOT__peg_._1650.
- 24 UDP-N-acetylglucosamine + Anteisoheptadecanoyllipoteichoic acid (n=24), linked, unsubstituted → 24 UDP + Anteisoheptadecanoyllipoteichoic acid (n=24), linked, N-acetyl-D-glucosamine in the cytosol. anteisoheptadecanoyl-lipoteichoic acid synthesis (n=24), linked, N-acetylglucosamine substituted (EC 2.7.8.-), no gene assigned.
- UDP-glucose + 1,2-Diisoheptadecanoyl-sn-glycerol → UDP + Monoglucosyl-1,2 diisoheptadecanoylglycerol in the cytosol. isoheptadecanoyl-UDP-glucosyltransferase (monoglucosyl), no gene assigned.
- UDP-glucose + Monoglucosyl-1,2 diisoheptadecanoylglycerol → UDP + Diglucosyl-1,2 diisoheptadecanoylglycerol in the cytosol. isoheptadecanoyl-UDP-glucosyltransferase (diglucosyl), no gene assigned.
- 24 CDPglycerol + Diglucosyl-1,2 diisoheptadecanoylglycerol → 24 CMP + 24 H+ + Isoheptadecanoyllipoteichoic acid (n=24), linked, unsubstituted in the cytosol. isoheptadecanoyl-lipoteichoic acid synthesis (n=24), linked, unsubstituted (EC 2.7.8.12), no gene assigned.
- 24 UDP-glucose + Isoheptadecanoyllipoteichoic acid (n=24), linked, unsubstituted ⇌ 24 UDP + Isoheptadecanoyllipoteichoic acid (n=24), linked, glucose substituted in the cytosol. isoheptadecanoyl-lipoteichoic acid synthesis (n=24), linked, glucose substituted (EC 2.4.1.52), encoded by 47715__SBML_DOT^SBML_DOT__peg_._2238 or 47715__SBML_DOT^SBML_DOT__peg_._2239.
- 24 ATP + 24 D-Alanine + Isoheptadecanoyllipoteichoic acid (n=24), linked, unsubstituted → 24 PPi + 24 AMP + 48 H+ + Isoheptadecanoyllipoteichoic acid (n=24), linked, D-alanine substituted in the cytosol. isoheptadecanoyl-lipoteichoic acid synthesis (n=24), unlinked, D-alanine substituted, encoded by 47715__SBML_DOT^SBML_DOT__peg_._1650.
- 24 UDP-N-acetylglucosamine + Isoheptadecanoyllipoteichoic acid (n=24), linked, unsubstituted → 24 UDP + Isoheptadecanoyllipoteichoic acid (n=24), linked, N-acetyl-D-glucosamine in the cytosol. isoheptadecanoyl-lipoteichoic acid synthesis (n=24), linked, N-acetylglucosamine substituted (EC 2.7.8.-), no gene assigned.
- O2 + 2 2-Octaprenylphenol → 2 2-Octaprenyl-6-hydroxyphenol in the cytosol. 2-octaprenylphenol hydroxylase, no gene assigned.
- S-Adenosyl-L-methionine + Tetrahydropteroyltri-L-glutamate → S-Adenosyl-homocysteine + H+ + 5-Methyltetrahydropteroyltri-L-glutamate in the cytosol. Methyltransferase (EC 2.1.1.-), encoded by 47715__SBML_DOT^SBML_DOT__peg_._881.
- S-Adenosyl-homocysteine + H+ + Menaquinone 7 → S-Adenosyl-L-methionine + 2dmmq7 in the cytosol. S-adenosylmethione:2-demthylmenaquinone methyltransferase (menaquinone 7), no gene assigned.
- NADH + CO2 + PPi + H+ + 2dmmq7 → NAD + 1-4-Dihydroxy-2-naphthoate + all-trans-Heptaprenyl diphosphate in the cytosol. 1,4-dihydroxy-2-naphthoate octaprenyltransferase, no gene assigned.
- ATP + H2CO3 + Holo-[carboxylase] ⇌ ADP + Phosphate + H+ + Carboxybiotin-carboxyl-carrier protein in the cytosol. biotin-carboxyl-carrier-protein:carbon-dioxide ligase (ADP-forming) (EC 6.3.4.14), encoded by 47715__SBML_DOT^SBML_DOT__peg_._1072 and 47715__SBML_DOT^SBML_DOT__peg_._1074.
- Acetyl-CoA + Carboxybiotin-carboxyl-carrier protein → Malonyl-CoA + Holo-[carboxylase] in the cytosol. Acetyl-CoA:carbon-dioxide ligase (ADP-forming) (EC 6.4.1.2), encoded by 47715__SBML_DOT^SBML_DOT__peg_._1075 and 47715__SBML_DOT^SBML_DOT__peg_._1076.
- ADPglucose + glycogen(n-1) ⇌ ADP + Glycogen in the cytosol. glycogen synthase (ADPGlc) (EC 2.4.1.21), encoded by 47715__SBML_DOT^SBML_DOT__peg_._1023.
- Phosphate + Glycogen ⇌ Glucose-1-phosphate + glycogen(n-1) in the cytosol. 1,4-alpha-glucan-branching enzyme, encoded by 47715__SBML_DOT^SBML_DOT__peg_._1024 or 47715__SBML_DOT^SBML_DOT__peg_._1477.